One subsystem of ecModel_batch (SysBioChalmers/EnzymeConstrained_humanModels), a genome-scale metabolic model of Homo sapiens: 1286 reactions and 17 genes (part 5 of 6).

reaction | equation | compartment | EC | gene rule | PMID
(reversible) (No8) | 0.0095785 prot_Q9ULC5 [extracellular] + pmet_HMR_0357_REV [cytosol] → (8Z,11Z,14Z,17Z)-eicosatetraenoyl-CoA [cytosol] + AMP [cytosol] + PPi [cytosol] | several | - | ACSL5 | -
(reversible) (No9) | 0.0095785 prot_A0A087WXM9 [extracellular] + pmet_HMR_0357_REV [cytosol] → (8Z,11Z,14Z,17Z)-eicosatetraenoyl-CoA [cytosol] + AMP [cytosol] + PPi [cytosol] | several | - | MEIKIN | -
(No2) | 0.00023148 prot_Q96GR2 [extracellular] + pmet_HMR_0357 [cytosol] → ATP [cytosol] + CoA [cytosol] + omega-3-arachidonic acid [cytosol] | several | - | ACSBG1 | -
(No3) | 0.00023148 prot_O95573 [extracellular] + pmet_HMR_0357 [cytosol] → ATP [cytosol] + CoA [cytosol] + omega-3-arachidonic acid [cytosol] | several | - | ACSL3 | -
(No4) | 0.00023148 prot_Q5FVE4 [extracellular] + pmet_HMR_0357 [cytosol] → ATP [cytosol] + CoA [cytosol] + omega-3-arachidonic acid [cytosol] | several | - | ACSBG2 | -
(No5) | 0.00023148 prot_O14975 [extracellular] + pmet_HMR_0357 [cytosol] → ATP [cytosol] + CoA [cytosol] + omega-3-arachidonic acid [cytosol] | several | - | SLC27A2 | -
(No6) | 0.00023148 prot_P33121 [extracellular] + pmet_HMR_0357 [cytosol] → ATP [cytosol] + CoA [cytosol] + omega-3-arachidonic acid [cytosol] | several | - | ACSL1 | -
(No7) | 0.00023148 prot_Q9UKU0 [extracellular] + pmet_HMR_0357 [cytosol] → ATP [cytosol] + CoA [cytosol] + omega-3-arachidonic acid [cytosol] | several | - | ACSL6 | -
(No8) | 0.00023148 prot_Q9ULC5 [extracellular] + pmet_HMR_0357 [cytosol] → ATP [cytosol] + CoA [cytosol] + omega-3-arachidonic acid [cytosol] | several | - | ACSL5 | -
(No9) | 0.00023148 prot_A0A087WXM9 [extracellular] + pmet_HMR_0357 [cytosol] → ATP [cytosol] + CoA [cytosol] + omega-3-arachidonic acid [cytosol] | several | - | MEIKIN | -
(arm) | (5Z,8Z,11Z,14Z,17Z)-eicosapentaenoyl-CoA + AMP + PPi → pmet_HMR_0361 | cytosol | - | ACSL4 or ACSBG1 or ACSL3 or ACSBG2 or SLC27A2 or ACSL1 or ACSL6 or ACSL5 or MEIKIN | -
(No1) | 0.00023148 prot_O60488 [extracellular] + pmet_HMR_0361 [cytosol] → ATP [cytosol] + CoA [cytosol] + EPA [cytosol] | several | - | ACSL4 | -
(reversible) (arm) | ATP + CoA + EPA → pmet_HMR_0361_REV | cytosol | - | ACSL4 or ACSBG1 or ACSL3 or ACSBG2 or SLC27A2 or ACSL1 or ACSL6 or ACSL5 or MEIKIN | -
(reversible) (No1) | 0.0095785 prot_O60488 [extracellular] + pmet_HMR_0361_REV [cytosol] → (5Z,8Z,11Z,14Z,17Z)-eicosapentaenoyl-CoA [cytosol] + AMP [cytosol] + PPi [cytosol] | several | - | ACSL4 | -
(reversible) (No2) | 0.0095785 prot_Q96GR2 [extracellular] + pmet_HMR_0361_REV [cytosol] → (5Z,8Z,11Z,14Z,17Z)-eicosapentaenoyl-CoA [cytosol] + AMP [cytosol] + PPi [cytosol] | several | - | ACSBG1 | -
(reversible) (No3) | 0.0095785 prot_O95573 [extracellular] + pmet_HMR_0361_REV [cytosol] → (5Z,8Z,11Z,14Z,17Z)-eicosapentaenoyl-CoA [cytosol] + AMP [cytosol] + PPi [cytosol] | several | - | ACSL3 | -
(reversible) (No4) | 0.0095785 prot_Q5FVE4 [extracellular] + pmet_HMR_0361_REV [cytosol] → (5Z,8Z,11Z,14Z,17Z)-eicosapentaenoyl-CoA [cytosol] + AMP [cytosol] + PPi [cytosol] | several | - | ACSBG2 | -
(reversible) (No5) | 0.0095785 prot_O14975 [extracellular] + pmet_HMR_0361_REV [cytosol] → (5Z,8Z,11Z,14Z,17Z)-eicosapentaenoyl-CoA [cytosol] + AMP [cytosol] + PPi [cytosol] | several | - | SLC27A2 | -
(reversible) (No6) | 0.0095785 prot_P33121 [extracellular] + pmet_HMR_0361_REV [cytosol] → (5Z,8Z,11Z,14Z,17Z)-eicosapentaenoyl-CoA [cytosol] + AMP [cytosol] + PPi [cytosol] | several | - | ACSL1 | -
(reversible) (No7) | 0.0095785 prot_Q9UKU0 [extracellular] + pmet_HMR_0361_REV [cytosol] → (5Z,8Z,11Z,14Z,17Z)-eicosapentaenoyl-CoA [cytosol] + AMP [cytosol] + PPi [cytosol] | several | - | ACSL6 | -
(reversible) (No8) | 0.0095785 prot_Q9ULC5 [extracellular] + pmet_HMR_0361_REV [cytosol] → (5Z,8Z,11Z,14Z,17Z)-eicosapentaenoyl-CoA [cytosol] + AMP [cytosol] + PPi [cytosol] | several | - | ACSL5 | -
(reversible) (No9) | 0.0095785 prot_A0A087WXM9 [extracellular] + pmet_HMR_0361_REV [cytosol] → (5Z,8Z,11Z,14Z,17Z)-eicosapentaenoyl-CoA [cytosol] + AMP [cytosol] + PPi [cytosol] | several | - | MEIKIN | -
(No2) | 0.00023148 prot_Q96GR2 [extracellular] + pmet_HMR_0361 [cytosol] → ATP [cytosol] + CoA [cytosol] + EPA [cytosol] | several | - | ACSBG1 | -
(No3) | 0.00023148 prot_O95573 [extracellular] + pmet_HMR_0361 [cytosol] → ATP [cytosol] + CoA [cytosol] + EPA [cytosol] | several | - | ACSL3 | -
(No4) | 0.00023148 prot_Q5FVE4 [extracellular] + pmet_HMR_0361 [cytosol] → ATP [cytosol] + CoA [cytosol] + EPA [cytosol] | several | - | ACSBG2 | -
(No5) | 0.00023148 prot_O14975 [extracellular] + pmet_HMR_0361 [cytosol] → ATP [cytosol] + CoA [cytosol] + EPA [cytosol] | several | - | SLC27A2 | -
(No6) | 0.00023148 prot_P33121 [extracellular] + pmet_HMR_0361 [cytosol] → ATP [cytosol] + CoA [cytosol] + EPA [cytosol] | several | - | ACSL1 | -
(No7) | 0.00023148 prot_Q9UKU0 [extracellular] + pmet_HMR_0361 [cytosol] → ATP [cytosol] + CoA [cytosol] + EPA [cytosol] | several | - | ACSL6 | -
(No8) | 0.00023148 prot_Q9ULC5 [extracellular] + pmet_HMR_0361 [cytosol] → ATP [cytosol] + CoA [cytosol] + EPA [cytosol] | several | - | ACSL5 | -
(No9) | 0.00023148 prot_A0A087WXM9 [extracellular] + pmet_HMR_0361 [cytosol] → ATP [cytosol] + CoA [cytosol] + EPA [cytosol] | several | - | MEIKIN | -
(arm) | (7Z,10Z,13Z,16Z,19Z)-docosapentaenoyl-CoA + AMP + PPi → pmet_HMR_0365 | cytosol | - | ACSL4 or ACSBG1 or ACSL3 or ACSBG2 or SLC27A2 or ACSL1 or ACSL6 or ACSL5 or MEIKIN | -
(No1) | 0.00023148 prot_O60488 [extracellular] + pmet_HMR_0365 [cytosol] → ATP [cytosol] + CoA [cytosol] + DPA [cytosol] | several | - | ACSL4 | -
(reversible) (arm) | ATP + CoA + DPA → pmet_HMR_0365_REV | cytosol | - | ACSL4 or ACSBG1 or ACSL3 or ACSBG2 or SLC27A2 or ACSL1 or ACSL6 or ACSL5 or MEIKIN | -
(reversible) (No1) | 0.0095785 prot_O60488 [extracellular] + pmet_HMR_0365_REV [cytosol] → (7Z,10Z,13Z,16Z,19Z)-docosapentaenoyl-CoA [cytosol] + AMP [cytosol] + PPi [cytosol] | several | - | ACSL4 | -
(reversible) (No2) | 0.0095785 prot_Q96GR2 [extracellular] + pmet_HMR_0365_REV [cytosol] → (7Z,10Z,13Z,16Z,19Z)-docosapentaenoyl-CoA [cytosol] + AMP [cytosol] + PPi [cytosol] | several | - | ACSBG1 | -
(reversible) (No3) | 0.0095785 prot_O95573 [extracellular] + pmet_HMR_0365_REV [cytosol] → (7Z,10Z,13Z,16Z,19Z)-docosapentaenoyl-CoA [cytosol] + AMP [cytosol] + PPi [cytosol] | several | - | ACSL3 | -
(reversible) (No4) | 0.0095785 prot_Q5FVE4 [extracellular] + pmet_HMR_0365_REV [cytosol] → (7Z,10Z,13Z,16Z,19Z)-docosapentaenoyl-CoA [cytosol] + AMP [cytosol] + PPi [cytosol] | several | - | ACSBG2 | -
(reversible) (No5) | 0.0095785 prot_O14975 [extracellular] + pmet_HMR_0365_REV [cytosol] → (7Z,10Z,13Z,16Z,19Z)-docosapentaenoyl-CoA [cytosol] + AMP [cytosol] + PPi [cytosol] | several | - | SLC27A2 | -
(reversible) (No6) | 0.0095785 prot_P33121 [extracellular] + pmet_HMR_0365_REV [cytosol] → (7Z,10Z,13Z,16Z,19Z)-docosapentaenoyl-CoA [cytosol] + AMP [cytosol] + PPi [cytosol] | several | - | ACSL1 | -
(reversible) (No7) | 0.0095785 prot_Q9UKU0 [extracellular] + pmet_HMR_0365_REV [cytosol] → (7Z,10Z,13Z,16Z,19Z)-docosapentaenoyl-CoA [cytosol] + AMP [cytosol] + PPi [cytosol] | several | - | ACSL6 | -
(reversible) (No8) | 0.0095785 prot_Q9ULC5 [extracellular] + pmet_HMR_0365_REV [cytosol] → (7Z,10Z,13Z,16Z,19Z)-docosapentaenoyl-CoA [cytosol] + AMP [cytosol] + PPi [cytosol] | several | - | ACSL5 | -
(reversible) (No9) | 0.0095785 prot_A0A087WXM9 [extracellular] + pmet_HMR_0365_REV [cytosol] → (7Z,10Z,13Z,16Z,19Z)-docosapentaenoyl-CoA [cytosol] + AMP [cytosol] + PPi [cytosol] | several | - | MEIKIN | -
(No2) | 0.00023148 prot_Q96GR2 [extracellular] + pmet_HMR_0365 [cytosol] → ATP [cytosol] + CoA [cytosol] + DPA [cytosol] | several | - | ACSBG1 | -
(No3) | 0.00023148 prot_O95573 [extracellular] + pmet_HMR_0365 [cytosol] → ATP [cytosol] + CoA [cytosol] + DPA [cytosol] | several | - | ACSL3 | -
(No4) | 0.00023148 prot_Q5FVE4 [extracellular] + pmet_HMR_0365 [cytosol] → ATP [cytosol] + CoA [cytosol] + DPA [cytosol] | several | - | ACSBG2 | -
(No5) | 0.00023148 prot_O14975 [extracellular] + pmet_HMR_0365 [cytosol] → ATP [cytosol] + CoA [cytosol] + DPA [cytosol] | several | - | SLC27A2 | -
(No6) | 0.00023148 prot_P33121 [extracellular] + pmet_HMR_0365 [cytosol] → ATP [cytosol] + CoA [cytosol] + DPA [cytosol] | several | - | ACSL1 | -
(No7) | 0.00023148 prot_Q9UKU0 [extracellular] + pmet_HMR_0365 [cytosol] → ATP [cytosol] + CoA [cytosol] + DPA [cytosol] | several | - | ACSL6 | -
(No8) | 0.00023148 prot_Q9ULC5 [extracellular] + pmet_HMR_0365 [cytosol] → ATP [cytosol] + CoA [cytosol] + DPA [cytosol] | several | - | ACSL5 | -
(No9) | 0.00023148 prot_A0A087WXM9 [extracellular] + pmet_HMR_0365 [cytosol] → ATP [cytosol] + CoA [cytosol] + DPA [cytosol] | several | - | MEIKIN | -
(arm) | (9Z,12Z,15Z,18Z,21Z)-TPA + ATP + CoA → pmet_HMR_0369 | cytosol | - | ACSL4 or ACSBG1 or ACSL3 or ACSBG2 or SLC27A2 or ACSL1 or ACSL6 or ACSL5 or MEIKIN | -
(No1) | 0.0095785 prot_O60488 [extracellular] + pmet_HMR_0369 [cytosol] → (9Z,12Z,15Z,18Z,21Z)-tetracosapentaenoyl-CoA [cytosol] + AMP [cytosol] + PPi [cytosol] | several | - | ACSL4 | -
(reversible) (arm) | (9Z,12Z,15Z,18Z,21Z)-tetracosapentaenoyl-CoA + AMP + PPi → pmet_HMR_0369_REV | cytosol | - | ACSL4 or ACSBG1 or ACSL3 or ACSBG2 or SLC27A2 or ACSL1 or ACSL6 or ACSL5 or MEIKIN | -
(reversible) (No1) | 0.00023148 prot_O60488 [extracellular] + pmet_HMR_0369_REV [cytosol] → (9Z,12Z,15Z,18Z,21Z)-TPA [cytosol] + ATP [cytosol] + CoA [cytosol] | several | - | ACSL4 | -
(reversible) (No2) | 0.00023148 prot_Q96GR2 [extracellular] + pmet_HMR_0369_REV [cytosol] → (9Z,12Z,15Z,18Z,21Z)-TPA [cytosol] + ATP [cytosol] + CoA [cytosol] | several | - | ACSBG1 | -
(reversible) (No3) | 0.00023148 prot_O95573 [extracellular] + pmet_HMR_0369_REV [cytosol] → (9Z,12Z,15Z,18Z,21Z)-TPA [cytosol] + ATP [cytosol] + CoA [cytosol] | several | - | ACSL3 | -
(reversible) (No4) | 0.00023148 prot_Q5FVE4 [extracellular] + pmet_HMR_0369_REV [cytosol] → (9Z,12Z,15Z,18Z,21Z)-TPA [cytosol] + ATP [cytosol] + CoA [cytosol] | several | - | ACSBG2 | -
(reversible) (No5) | 0.00023148 prot_O14975 [extracellular] + pmet_HMR_0369_REV [cytosol] → (9Z,12Z,15Z,18Z,21Z)-TPA [cytosol] + ATP [cytosol] + CoA [cytosol] | several | - | SLC27A2 | -
(reversible) (No6) | 0.00023148 prot_P33121 [extracellular] + pmet_HMR_0369_REV [cytosol] → (9Z,12Z,15Z,18Z,21Z)-TPA [cytosol] + ATP [cytosol] + CoA [cytosol] | several | - | ACSL1 | -
(reversible) (No7) | 0.00023148 prot_Q9UKU0 [extracellular] + pmet_HMR_0369_REV [cytosol] → (9Z,12Z,15Z,18Z,21Z)-TPA [cytosol] + ATP [cytosol] + CoA [cytosol] | several | - | ACSL6 | -
(reversible) (No8) | 0.00023148 prot_Q9ULC5 [extracellular] + pmet_HMR_0369_REV [cytosol] → (9Z,12Z,15Z,18Z,21Z)-TPA [cytosol] + ATP [cytosol] + CoA [cytosol] | several | - | ACSL5 | -
(reversible) (No9) | 0.00023148 prot_A0A087WXM9 [extracellular] + pmet_HMR_0369_REV [cytosol] → (9Z,12Z,15Z,18Z,21Z)-TPA [cytosol] + ATP [cytosol] + CoA [cytosol] | several | - | MEIKIN | -
(No2) | 0.0095785 prot_Q96GR2 [extracellular] + pmet_HMR_0369 [cytosol] → (9Z,12Z,15Z,18Z,21Z)-tetracosapentaenoyl-CoA [cytosol] + AMP [cytosol] + PPi [cytosol] | several | - | ACSBG1 | -
(No3) | 0.0095785 prot_O95573 [extracellular] + pmet_HMR_0369 [cytosol] → (9Z,12Z,15Z,18Z,21Z)-tetracosapentaenoyl-CoA [cytosol] + AMP [cytosol] + PPi [cytosol] | several | - | ACSL3 | -
(No4) | 0.0095785 prot_Q5FVE4 [extracellular] + pmet_HMR_0369 [cytosol] → (9Z,12Z,15Z,18Z,21Z)-tetracosapentaenoyl-CoA [cytosol] + AMP [cytosol] + PPi [cytosol] | several | - | ACSBG2 | -
(No5) | 0.0095785 prot_O14975 [extracellular] + pmet_HMR_0369 [cytosol] → (9Z,12Z,15Z,18Z,21Z)-tetracosapentaenoyl-CoA [cytosol] + AMP [cytosol] + PPi [cytosol] | several | - | SLC27A2 | -
(No6) | 0.0095785 prot_P33121 [extracellular] + pmet_HMR_0369 [cytosol] → (9Z,12Z,15Z,18Z,21Z)-tetracosapentaenoyl-CoA [cytosol] + AMP [cytosol] + PPi [cytosol] | several | - | ACSL1 | -
(No7) | 0.0095785 prot_Q9UKU0 [extracellular] + pmet_HMR_0369 [cytosol] → (9Z,12Z,15Z,18Z,21Z)-tetracosapentaenoyl-CoA [cytosol] + AMP [cytosol] + PPi [cytosol] | several | - | ACSL6 | -
(No8) | 0.0095785 prot_Q9ULC5 [extracellular] + pmet_HMR_0369 [cytosol] → (9Z,12Z,15Z,18Z,21Z)-tetracosapentaenoyl-CoA [cytosol] + AMP [cytosol] + PPi [cytosol] | several | - | ACSL5 | -
(No9) | 0.0095785 prot_A0A087WXM9 [extracellular] + pmet_HMR_0369 [cytosol] → (9Z,12Z,15Z,18Z,21Z)-tetracosapentaenoyl-CoA [cytosol] + AMP [cytosol] + PPi [cytosol] | several | - | MEIKIN | -
(arm) | (6Z,9Z,12Z,15Z,18Z,21Z)-THA + ATP + CoA → pmet_HMR_0373 | cytosol | - | ACSL4 or ACSBG1 or ACSL3 or ACSBG2 or SLC27A2 or ACSL1 or ACSL6 or ACSL5 or MEIKIN | -
(No1) | 0.0095785 prot_O60488 [extracellular] + pmet_HMR_0373 [cytosol] → (6Z,9Z,12Z,15Z,18Z,21Z)-tetracosahexaenoyl-CoA [cytosol] + AMP [cytosol] + PPi [cytosol] | several | - | ACSL4 | -
(reversible) (arm) | (6Z,9Z,12Z,15Z,18Z,21Z)-tetracosahexaenoyl-CoA + AMP + PPi → pmet_HMR_0373_REV | cytosol | - | ACSL4 or ACSBG1 or ACSL3 or ACSBG2 or SLC27A2 or ACSL1 or ACSL6 or ACSL5 or MEIKIN | -
(reversible) (No1) | 0.00023148 prot_O60488 [extracellular] + pmet_HMR_0373_REV [cytosol] → (6Z,9Z,12Z,15Z,18Z,21Z)-THA [cytosol] + ATP [cytosol] + CoA [cytosol] | several | - | ACSL4 | -
(reversible) (No2) | 0.00023148 prot_Q96GR2 [extracellular] + pmet_HMR_0373_REV [cytosol] → (6Z,9Z,12Z,15Z,18Z,21Z)-THA [cytosol] + ATP [cytosol] + CoA [cytosol] | several | - | ACSBG1 | -
(reversible) (No3) | 0.00023148 prot_O95573 [extracellular] + pmet_HMR_0373_REV [cytosol] → (6Z,9Z,12Z,15Z,18Z,21Z)-THA [cytosol] + ATP [cytosol] + CoA [cytosol] | several | - | ACSL3 | -
(reversible) (No4) | 0.00023148 prot_Q5FVE4 [extracellular] + pmet_HMR_0373_REV [cytosol] → (6Z,9Z,12Z,15Z,18Z,21Z)-THA [cytosol] + ATP [cytosol] + CoA [cytosol] | several | - | ACSBG2 | -
(reversible) (No5) | 0.00023148 prot_O14975 [extracellular] + pmet_HMR_0373_REV [cytosol] → (6Z,9Z,12Z,15Z,18Z,21Z)-THA [cytosol] + ATP [cytosol] + CoA [cytosol] | several | - | SLC27A2 | -
(reversible) (No6) | 0.00023148 prot_P33121 [extracellular] + pmet_HMR_0373_REV [cytosol] → (6Z,9Z,12Z,15Z,18Z,21Z)-THA [cytosol] + ATP [cytosol] + CoA [cytosol] | several | - | ACSL1 | -
(reversible) (No7) | 0.00023148 prot_Q9UKU0 [extracellular] + pmet_HMR_0373_REV [cytosol] → (6Z,9Z,12Z,15Z,18Z,21Z)-THA [cytosol] + ATP [cytosol] + CoA [cytosol] | several | - | ACSL6 | -
(reversible) (No8) | 0.00023148 prot_Q9ULC5 [extracellular] + pmet_HMR_0373_REV [cytosol] → (6Z,9Z,12Z,15Z,18Z,21Z)-THA [cytosol] + ATP [cytosol] + CoA [cytosol] | several | - | ACSL5 | -
(reversible) (No9) | 0.00023148 prot_A0A087WXM9 [extracellular] + pmet_HMR_0373_REV [cytosol] → (6Z,9Z,12Z,15Z,18Z,21Z)-THA [cytosol] + ATP [cytosol] + CoA [cytosol] | several | - | MEIKIN | -
(No2) | 0.0095785 prot_Q96GR2 [extracellular] + pmet_HMR_0373 [cytosol] → (6Z,9Z,12Z,15Z,18Z,21Z)-tetracosahexaenoyl-CoA [cytosol] + AMP [cytosol] + PPi [cytosol] | several | - | ACSBG1 | -
(No3) | 0.0095785 prot_O95573 [extracellular] + pmet_HMR_0373 [cytosol] → (6Z,9Z,12Z,15Z,18Z,21Z)-tetracosahexaenoyl-CoA [cytosol] + AMP [cytosol] + PPi [cytosol] | several | - | ACSL3 | -
(No4) | 0.0095785 prot_Q5FVE4 [extracellular] + pmet_HMR_0373 [cytosol] → (6Z,9Z,12Z,15Z,18Z,21Z)-tetracosahexaenoyl-CoA [cytosol] + AMP [cytosol] + PPi [cytosol] | several | - | ACSBG2 | -
(No5) | 0.0095785 prot_O14975 [extracellular] + pmet_HMR_0373 [cytosol] → (6Z,9Z,12Z,15Z,18Z,21Z)-tetracosahexaenoyl-CoA [cytosol] + AMP [cytosol] + PPi [cytosol] | several | - | SLC27A2 | -
(No6) | 0.0095785 prot_P33121 [extracellular] + pmet_HMR_0373 [cytosol] → (6Z,9Z,12Z,15Z,18Z,21Z)-tetracosahexaenoyl-CoA [cytosol] + AMP [cytosol] + PPi [cytosol] | several | - | ACSL1 | -
(No7) | 0.0095785 prot_Q9UKU0 [extracellular] + pmet_HMR_0373 [cytosol] → (6Z,9Z,12Z,15Z,18Z,21Z)-tetracosahexaenoyl-CoA [cytosol] + AMP [cytosol] + PPi [cytosol] | several | - | ACSL6 | -
(No8) | 0.0095785 prot_Q9ULC5 [extracellular] + pmet_HMR_0373 [cytosol] → (6Z,9Z,12Z,15Z,18Z,21Z)-tetracosahexaenoyl-CoA [cytosol] + AMP [cytosol] + PPi [cytosol] | several | - | ACSL5 | -
(No9) | 0.0095785 prot_A0A087WXM9 [extracellular] + pmet_HMR_0373 [cytosol] → (6Z,9Z,12Z,15Z,18Z,21Z)-tetracosahexaenoyl-CoA [cytosol] + AMP [cytosol] + PPi [cytosol] | several | - | MEIKIN | -
(arm) | (4Z,7Z,10Z,13Z,16Z,19Z)-docosahexaenoyl-CoA + AMP + PPi → pmet_HMR_0377 | cytosol | - | ACSL4 or ACSBG1 or ACSL3 or ACSBG2 or SLC27A2 or ACSL1 or ACSL6 or ACSL5 or MEIKIN | -
(No1) | 0.00023148 prot_O60488 [extracellular] + pmet_HMR_0377 [cytosol] → ATP [cytosol] + CoA [cytosol] + DHA [cytosol] | several | - | ACSL4 | -
(reversible) (arm) | ATP + CoA + DHA → pmet_HMR_0377_REV | cytosol | - | ACSL4 or ACSBG1 or ACSL3 or ACSBG2 or SLC27A2 or ACSL1 or ACSL6 or ACSL5 or MEIKIN | -
(reversible) (No1) | 0.0095785 prot_O60488 [extracellular] + pmet_HMR_0377_REV [cytosol] → (4Z,7Z,10Z,13Z,16Z,19Z)-docosahexaenoyl-CoA [cytosol] + AMP [cytosol] + PPi [cytosol] | several | - | ACSL4 | -
(reversible) (No2) | 0.0095785 prot_Q96GR2 [extracellular] + pmet_HMR_0377_REV [cytosol] → (4Z,7Z,10Z,13Z,16Z,19Z)-docosahexaenoyl-CoA [cytosol] + AMP [cytosol] + PPi [cytosol] | several | - | ACSBG1 | -
(reversible) (No3) | 0.0095785 prot_O95573 [extracellular] + pmet_HMR_0377_REV [cytosol] → (4Z,7Z,10Z,13Z,16Z,19Z)-docosahexaenoyl-CoA [cytosol] + AMP [cytosol] + PPi [cytosol] | several | - | ACSL3 | -
(reversible) (No4) | 0.0095785 prot_Q5FVE4 [extracellular] + pmet_HMR_0377_REV [cytosol] → (4Z,7Z,10Z,13Z,16Z,19Z)-docosahexaenoyl-CoA [cytosol] + AMP [cytosol] + PPi [cytosol] | several | - | ACSBG2 | -
(reversible) (No5) | 0.0095785 prot_O14975 [extracellular] + pmet_HMR_0377_REV [cytosol] → (4Z,7Z,10Z,13Z,16Z,19Z)-docosahexaenoyl-CoA [cytosol] + AMP [cytosol] + PPi [cytosol] | several | - | SLC27A2 | -
(reversible) (No6) | 0.0095785 prot_P33121 [extracellular] + pmet_HMR_0377_REV [cytosol] → (4Z,7Z,10Z,13Z,16Z,19Z)-docosahexaenoyl-CoA [cytosol] + AMP [cytosol] + PPi [cytosol] | several | - | ACSL1 | -
(reversible) (No7) | 0.0095785 prot_Q9UKU0 [extracellular] + pmet_HMR_0377_REV [cytosol] → (4Z,7Z,10Z,13Z,16Z,19Z)-docosahexaenoyl-CoA [cytosol] + AMP [cytosol] + PPi [cytosol] | several | - | ACSL6 | -
(reversible) (No8) | 0.0095785 prot_Q9ULC5 [extracellular] + pmet_HMR_0377_REV [cytosol] → (4Z,7Z,10Z,13Z,16Z,19Z)-docosahexaenoyl-CoA [cytosol] + AMP [cytosol] + PPi [cytosol] | several | - | ACSL5 | -
(reversible) (No9) | 0.0095785 prot_A0A087WXM9 [extracellular] + pmet_HMR_0377_REV [cytosol] → (4Z,7Z,10Z,13Z,16Z,19Z)-docosahexaenoyl-CoA [cytosol] + AMP [cytosol] + PPi [cytosol] | several | - | MEIKIN | -
(No2) | 0.00023148 prot_Q96GR2 [extracellular] + pmet_HMR_0377 [cytosol] → ATP [cytosol] + CoA [cytosol] + DHA [cytosol] | several | - | ACSBG1 | -
(No3) | 0.00023148 prot_O95573 [extracellular] + pmet_HMR_0377 [cytosol] → ATP [cytosol] + CoA [cytosol] + DHA [cytosol] | several | - | ACSL3 | -
(No4) | 0.00023148 prot_Q5FVE4 [extracellular] + pmet_HMR_0377 [cytosol] → ATP [cytosol] + CoA [cytosol] + DHA [cytosol] | several | - | ACSBG2 | -
(No5) | 0.00023148 prot_O14975 [extracellular] + pmet_HMR_0377 [cytosol] → ATP [cytosol] + CoA [cytosol] + DHA [cytosol] | several | - | SLC27A2 | -
(No6) | 0.00023148 prot_P33121 [extracellular] + pmet_HMR_0377 [cytosol] → ATP [cytosol] + CoA [cytosol] + DHA [cytosol] | several | - | ACSL1 | -
(No7) | 0.00023148 prot_Q9UKU0 [extracellular] + pmet_HMR_0377 [cytosol] → ATP [cytosol] + CoA [cytosol] + DHA [cytosol] | several | - | ACSL6 | -
(No8) | 0.00023148 prot_Q9ULC5 [extracellular] + pmet_HMR_0377 [cytosol] → ATP [cytosol] + CoA [cytosol] + DHA [cytosol] | several | - | ACSL5 | -
(No9) | 0.00023148 prot_A0A087WXM9 [extracellular] + pmet_HMR_0377 [cytosol] → ATP [cytosol] + CoA [cytosol] + DHA [cytosol] | several | - | MEIKIN | -
(arm) | (11Z,14Z,17Z)-eicosatrienoic acid + ATP + CoA → pmet_HMR_0381 | cytosol | - | ACSL4 or ACSBG1 or ACSL3 or ACSBG2 or SLC27A2 or ACSL1 or ACSL6 or ACSL5 or MEIKIN | -
(No1) | 0.0095785 prot_O60488 [extracellular] + pmet_HMR_0381 [cytosol] → (11Z,14Z,17Z)-eicosatrienoyl-CoA [cytosol] + AMP [cytosol] + PPi [cytosol] | several | - | ACSL4 | -
(reversible) (arm) | (11Z,14Z,17Z)-eicosatrienoyl-CoA + AMP + PPi → pmet_HMR_0381_REV | cytosol | - | ACSL4 or ACSBG1 or ACSL3 or ACSBG2 or SLC27A2 or ACSL1 or ACSL6 or ACSL5 or MEIKIN | -
(reversible) (No1) | 0.00023148 prot_O60488 [extracellular] + pmet_HMR_0381_REV [cytosol] → (11Z,14Z,17Z)-eicosatrienoic acid [cytosol] + ATP [cytosol] + CoA [cytosol] | several | - | ACSL4 | -
(reversible) (No2) | 0.00023148 prot_Q96GR2 [extracellular] + pmet_HMR_0381_REV [cytosol] → (11Z,14Z,17Z)-eicosatrienoic acid [cytosol] + ATP [cytosol] + CoA [cytosol] | several | - | ACSBG1 | -
(reversible) (No3) | 0.00023148 prot_O95573 [extracellular] + pmet_HMR_0381_REV [cytosol] → (11Z,14Z,17Z)-eicosatrienoic acid [cytosol] + ATP [cytosol] + CoA [cytosol] | several | - | ACSL3 | -
(reversible) (No4) | 0.00023148 prot_Q5FVE4 [extracellular] + pmet_HMR_0381_REV [cytosol] → (11Z,14Z,17Z)-eicosatrienoic acid [cytosol] + ATP [cytosol] + CoA [cytosol] | several | - | ACSBG2 | -
(reversible) (No5) | 0.00023148 prot_O14975 [extracellular] + pmet_HMR_0381_REV [cytosol] → (11Z,14Z,17Z)-eicosatrienoic acid [cytosol] + ATP [cytosol] + CoA [cytosol] | several | - | SLC27A2 | -
(reversible) (No6) | 0.00023148 prot_P33121 [extracellular] + pmet_HMR_0381_REV [cytosol] → (11Z,14Z,17Z)-eicosatrienoic acid [cytosol] + ATP [cytosol] + CoA [cytosol] | several | - | ACSL1 | -
(reversible) (No7) | 0.00023148 prot_Q9UKU0 [extracellular] + pmet_HMR_0381_REV [cytosol] → (11Z,14Z,17Z)-eicosatrienoic acid [cytosol] + ATP [cytosol] + CoA [cytosol] | several | - | ACSL6 | -
(reversible) (No8) | 0.00023148 prot_Q9ULC5 [extracellular] + pmet_HMR_0381_REV [cytosol] → (11Z,14Z,17Z)-eicosatrienoic acid [cytosol] + ATP [cytosol] + CoA [cytosol] | several | - | ACSL5 | -
(reversible) (No9) | 0.00023148 prot_A0A087WXM9 [extracellular] + pmet_HMR_0381_REV [cytosol] → (11Z,14Z,17Z)-eicosatrienoic acid [cytosol] + ATP [cytosol] + CoA [cytosol] | several | - | MEIKIN | -
(No2) | 0.0095785 prot_Q96GR2 [extracellular] + pmet_HMR_0381 [cytosol] → (11Z,14Z,17Z)-eicosatrienoyl-CoA [cytosol] + AMP [cytosol] + PPi [cytosol] | several | - | ACSBG1 | -
(No3) | 0.0095785 prot_O95573 [extracellular] + pmet_HMR_0381 [cytosol] → (11Z,14Z,17Z)-eicosatrienoyl-CoA [cytosol] + AMP [cytosol] + PPi [cytosol] | several | - | ACSL3 | -
(No4) | 0.0095785 prot_Q5FVE4 [extracellular] + pmet_HMR_0381 [cytosol] → (11Z,14Z,17Z)-eicosatrienoyl-CoA [cytosol] + AMP [cytosol] + PPi [cytosol] | several | - | ACSBG2 | -
(No5) | 0.0095785 prot_O14975 [extracellular] + pmet_HMR_0381 [cytosol] → (11Z,14Z,17Z)-eicosatrienoyl-CoA [cytosol] + AMP [cytosol] + PPi [cytosol] | several | - | SLC27A2 | -
(No6) | 0.0095785 prot_P33121 [extracellular] + pmet_HMR_0381 [cytosol] → (11Z,14Z,17Z)-eicosatrienoyl-CoA [cytosol] + AMP [cytosol] + PPi [cytosol] | several | - | ACSL1 | -
(No7) | 0.0095785 prot_Q9UKU0 [extracellular] + pmet_HMR_0381 [cytosol] → (11Z,14Z,17Z)-eicosatrienoyl-CoA [cytosol] + AMP [cytosol] + PPi [cytosol] | several | - | ACSL6 | -
(No8) | 0.0095785 prot_Q9ULC5 [extracellular] + pmet_HMR_0381 [cytosol] → (11Z,14Z,17Z)-eicosatrienoyl-CoA [cytosol] + AMP [cytosol] + PPi [cytosol] | several | - | ACSL5 | -
(No9) | 0.0095785 prot_A0A087WXM9 [extracellular] + pmet_HMR_0381 [cytosol] → (11Z,14Z,17Z)-eicosatrienoyl-CoA [cytosol] + AMP [cytosol] + PPi [cytosol] | several | - | MEIKIN | -
(arm) | 13,16,19-docosatrienoic acid + ATP + CoA → pmet_HMR_0385 | cytosol | - | ACSL4 or ACSBG1 or ACSL3 or ACSBG2 or SLC27A2 or ACSL1 or ACSL6 or ACSL5 or MEIKIN | -
(No1) | 0.0095785 prot_O60488 [extracellular] + pmet_HMR_0385 [cytosol] → 13,16,19-docosatrienoyl-CoA [cytosol] + AMP [cytosol] + PPi [cytosol] | several | - | ACSL4 | -
(reversible) (arm) | 13,16,19-docosatrienoyl-CoA + AMP + PPi → pmet_HMR_0385_REV | cytosol | - | ACSL4 or ACSBG1 or ACSL3 or ACSBG2 or SLC27A2 or ACSL1 or ACSL6 or ACSL5 or MEIKIN | -
(reversible) (No1) | 0.00023148 prot_O60488 [extracellular] + pmet_HMR_0385_REV [cytosol] → 13,16,19-docosatrienoic acid [cytosol] + ATP [cytosol] + CoA [cytosol] | several | - | ACSL4 | -
(reversible) (No2) | 0.00023148 prot_Q96GR2 [extracellular] + pmet_HMR_0385_REV [cytosol] → 13,16,19-docosatrienoic acid [cytosol] + ATP [cytosol] + CoA [cytosol] | several | - | ACSBG1 | -
(reversible) (No3) | 0.00023148 prot_O95573 [extracellular] + pmet_HMR_0385_REV [cytosol] → 13,16,19-docosatrienoic acid [cytosol] + ATP [cytosol] + CoA [cytosol] | several | - | ACSL3 | -
(reversible) (No4) | 0.00023148 prot_Q5FVE4 [extracellular] + pmet_HMR_0385_REV [cytosol] → 13,16,19-docosatrienoic acid [cytosol] + ATP [cytosol] + CoA [cytosol] | several | - | ACSBG2 | -
(reversible) (No5) | 0.00023148 prot_O14975 [extracellular] + pmet_HMR_0385_REV [cytosol] → 13,16,19-docosatrienoic acid [cytosol] + ATP [cytosol] + CoA [cytosol] | several | - | SLC27A2 | -
(reversible) (No6) | 0.00023148 prot_P33121 [extracellular] + pmet_HMR_0385_REV [cytosol] → 13,16,19-docosatrienoic acid [cytosol] + ATP [cytosol] + CoA [cytosol] | several | - | ACSL1 | -
(reversible) (No7) | 0.00023148 prot_Q9UKU0 [extracellular] + pmet_HMR_0385_REV [cytosol] → 13,16,19-docosatrienoic acid [cytosol] + ATP [cytosol] + CoA [cytosol] | several | - | ACSL6 | -
(reversible) (No8) | 0.00023148 prot_Q9ULC5 [extracellular] + pmet_HMR_0385_REV [cytosol] → 13,16,19-docosatrienoic acid [cytosol] + ATP [cytosol] + CoA [cytosol] | several | - | ACSL5 | -
(reversible) (No9) | 0.00023148 prot_A0A087WXM9 [extracellular] + pmet_HMR_0385_REV [cytosol] → 13,16,19-docosatrienoic acid [cytosol] + ATP [cytosol] + CoA [cytosol] | several | - | MEIKIN | -
(No2) | 0.0095785 prot_Q96GR2 [extracellular] + pmet_HMR_0385 [cytosol] → 13,16,19-docosatrienoyl-CoA [cytosol] + AMP [cytosol] + PPi [cytosol] | several | - | ACSBG1 | -
(No3) | 0.0095785 prot_O95573 [extracellular] + pmet_HMR_0385 [cytosol] → 13,16,19-docosatrienoyl-CoA [cytosol] + AMP [cytosol] + PPi [cytosol] | several | - | ACSL3 | -
(No4) | 0.0095785 prot_Q5FVE4 [extracellular] + pmet_HMR_0385 [cytosol] → 13,16,19-docosatrienoyl-CoA [cytosol] + AMP [cytosol] + PPi [cytosol] | several | - | ACSBG2 | -
(No5) | 0.0095785 prot_O14975 [extracellular] + pmet_HMR_0385 [cytosol] → 13,16,19-docosatrienoyl-CoA [cytosol] + AMP [cytosol] + PPi [cytosol] | several | - | SLC27A2 | -
(No6) | 0.0095785 prot_P33121 [extracellular] + pmet_HMR_0385 [cytosol] → 13,16,19-docosatrienoyl-CoA [cytosol] + AMP [cytosol] + PPi [cytosol] | several | - | ACSL1 | -
(No7) | 0.0095785 prot_Q9UKU0 [extracellular] + pmet_HMR_0385 [cytosol] → 13,16,19-docosatrienoyl-CoA [cytosol] + AMP [cytosol] + PPi [cytosol] | several | - | ACSL6 | -
(No8) | 0.0095785 prot_Q9ULC5 [extracellular] + pmet_HMR_0385 [cytosol] → 13,16,19-docosatrienoyl-CoA [cytosol] + AMP [cytosol] + PPi [cytosol] | several | - | ACSL5 | -
(No9) | 0.0095785 prot_A0A087WXM9 [extracellular] + pmet_HMR_0385 [cytosol] → 13,16,19-docosatrienoyl-CoA [cytosol] + AMP [cytosol] + PPi [cytosol] | several | - | MEIKIN | -
(arm) | 10,13,16,19-docosatetraenoic acid + ATP + CoA → pmet_HMR_0389 | cytosol | - | ACSL4 or ACSBG1 or ACSL3 or ACSBG2 or SLC27A2 or ACSL1 or ACSL6 or ACSL5 or MEIKIN | -
(No1) | 0.0095785 prot_O60488 [extracellular] + pmet_HMR_0389 [cytosol] → 10,13,16,19-docosatetraenoyl-CoA [cytosol] + AMP [cytosol] + PPi [cytosol] | several | - | ACSL4 | -
(reversible) (arm) | 10,13,16,19-docosatetraenoyl-CoA + AMP + PPi → pmet_HMR_0389_REV | cytosol | - | ACSL4 or ACSBG1 or ACSL3 or ACSBG2 or SLC27A2 or ACSL1 or ACSL6 or ACSL5 or MEIKIN | -
(reversible) (No1) | 0.00023148 prot_O60488 [extracellular] + pmet_HMR_0389_REV [cytosol] → 10,13,16,19-docosatetraenoic acid [cytosol] + ATP [cytosol] + CoA [cytosol] | several | - | ACSL4 | -
(reversible) (No2) | 0.00023148 prot_Q96GR2 [extracellular] + pmet_HMR_0389_REV [cytosol] → 10,13,16,19-docosatetraenoic acid [cytosol] + ATP [cytosol] + CoA [cytosol] | several | - | ACSBG1 | -
(reversible) (No3) | 0.00023148 prot_O95573 [extracellular] + pmet_HMR_0389_REV [cytosol] → 10,13,16,19-docosatetraenoic acid [cytosol] + ATP [cytosol] + CoA [cytosol] | several | - | ACSL3 | -
(reversible) (No4) | 0.00023148 prot_Q5FVE4 [extracellular] + pmet_HMR_0389_REV [cytosol] → 10,13,16,19-docosatetraenoic acid [cytosol] + ATP [cytosol] + CoA [cytosol] | several | - | ACSBG2 | -
(reversible) (No5) | 0.00023148 prot_O14975 [extracellular] + pmet_HMR_0389_REV [cytosol] → 10,13,16,19-docosatetraenoic acid [cytosol] + ATP [cytosol] + CoA [cytosol] | several | - | SLC27A2 | -
(reversible) (No6) | 0.00023148 prot_P33121 [extracellular] + pmet_HMR_0389_REV [cytosol] → 10,13,16,19-docosatetraenoic acid [cytosol] + ATP [cytosol] + CoA [cytosol] | several | - | ACSL1 | -
(reversible) (No7) | 0.00023148 prot_Q9UKU0 [extracellular] + pmet_HMR_0389_REV [cytosol] → 10,13,16,19-docosatetraenoic acid [cytosol] + ATP [cytosol] + CoA [cytosol] | several | - | ACSL6 | -
(reversible) (No8) | 0.00023148 prot_Q9ULC5 [extracellular] + pmet_HMR_0389_REV [cytosol] → 10,13,16,19-docosatetraenoic acid [cytosol] + ATP [cytosol] + CoA [cytosol] | several | - | ACSL5 | -
(reversible) (No9) | 0.00023148 prot_A0A087WXM9 [extracellular] + pmet_HMR_0389_REV [cytosol] → 10,13,16,19-docosatetraenoic acid [cytosol] + ATP [cytosol] + CoA [cytosol] | several | - | MEIKIN | -
(No2) | 0.0095785 prot_Q96GR2 [extracellular] + pmet_HMR_0389 [cytosol] → 10,13,16,19-docosatetraenoyl-CoA [cytosol] + AMP [cytosol] + PPi [cytosol] | several | - | ACSBG1 | -
(No3) | 0.0095785 prot_O95573 [extracellular] + pmet_HMR_0389 [cytosol] → 10,13,16,19-docosatetraenoyl-CoA [cytosol] + AMP [cytosol] + PPi [cytosol] | several | - | ACSL3 | -
(No4) | 0.0095785 prot_Q5FVE4 [extracellular] + pmet_HMR_0389 [cytosol] → 10,13,16,19-docosatetraenoyl-CoA [cytosol] + AMP [cytosol] + PPi [cytosol] | several | - | ACSBG2 | -
(No5) | 0.0095785 prot_O14975 [extracellular] + pmet_HMR_0389 [cytosol] → 10,13,16,19-docosatetraenoyl-CoA [cytosol] + AMP [cytosol] + PPi [cytosol] | several | - | SLC27A2 | -
(No6) | 0.0095785 prot_P33121 [extracellular] + pmet_HMR_0389 [cytosol] → 10,13,16,19-docosatetraenoyl-CoA [cytosol] + AMP [cytosol] + PPi [cytosol] | several | - | ACSL1 | -
(No7) | 0.0095785 prot_Q9UKU0 [extracellular] + pmet_HMR_0389 [cytosol] → 10,13,16,19-docosatetraenoyl-CoA [cytosol] + AMP [cytosol] + PPi [cytosol] | several | - | ACSL6 | -
(No8) | 0.0095785 prot_Q9ULC5 [extracellular] + pmet_HMR_0389 [cytosol] → 10,13,16,19-docosatetraenoyl-CoA [cytosol] + AMP [cytosol] + PPi [cytosol] | several | - | ACSL5 | -
(No9) | 0.0095785 prot_A0A087WXM9 [extracellular] + pmet_HMR_0389 [cytosol] → 10,13,16,19-docosatetraenoyl-CoA [cytosol] + AMP [cytosol] + PPi [cytosol] | several | - | MEIKIN | -
(arm) | 12,15,18,21-tetracosatetraenoic acid + ATP + CoA → pmet_HMR_0393 | cytosol | - | ACSL4 or ACSBG1 or ACSL3 or ACSBG2 or SLC27A2 or ACSL1 or ACSL6 or ACSL5 or MEIKIN | -
(No1) | 0.0095785 prot_O60488 [extracellular] + pmet_HMR_0393 [cytosol] → 12,15,18,21-tetracosatetraenoyl-CoA [cytosol] + AMP [cytosol] + PPi [cytosol] | several | - | ACSL4 | -
(reversible) (arm) | 12,15,18,21-tetracosatetraenoyl-CoA + AMP + PPi → pmet_HMR_0393_REV | cytosol | - | ACSL4 or ACSBG1 or ACSL3 or ACSBG2 or SLC27A2 or ACSL1 or ACSL6 or ACSL5 or MEIKIN | -
(reversible) (No1) | 0.00023148 prot_O60488 [extracellular] + pmet_HMR_0393_REV [cytosol] → 12,15,18,21-tetracosatetraenoic acid [cytosol] + ATP [cytosol] + CoA [cytosol] | several | - | ACSL4 | -
(reversible) (No2) | 0.00023148 prot_Q96GR2 [extracellular] + pmet_HMR_0393_REV [cytosol] → 12,15,18,21-tetracosatetraenoic acid [cytosol] + ATP [cytosol] + CoA [cytosol] | several | - | ACSBG1 | -
(reversible) (No3) | 0.00023148 prot_O95573 [extracellular] + pmet_HMR_0393_REV [cytosol] → 12,15,18,21-tetracosatetraenoic acid [cytosol] + ATP [cytosol] + CoA [cytosol] | several | - | ACSL3 | -
(reversible) (No4) | 0.00023148 prot_Q5FVE4 [extracellular] + pmet_HMR_0393_REV [cytosol] → 12,15,18,21-tetracosatetraenoic acid [cytosol] + ATP [cytosol] + CoA [cytosol] | several | - | ACSBG2 | -
(reversible) (No5) | 0.00023148 prot_O14975 [extracellular] + pmet_HMR_0393_REV [cytosol] → 12,15,18,21-tetracosatetraenoic acid [cytosol] + ATP [cytosol] + CoA [cytosol] | several | - | SLC27A2 | -
(reversible) (No6) | 0.00023148 prot_P33121 [extracellular] + pmet_HMR_0393_REV [cytosol] → 12,15,18,21-tetracosatetraenoic acid [cytosol] + ATP [cytosol] + CoA [cytosol] | several | - | ACSL1 | -
(reversible) (No7) | 0.00023148 prot_Q9UKU0 [extracellular] + pmet_HMR_0393_REV [cytosol] → 12,15,18,21-tetracosatetraenoic acid [cytosol] + ATP [cytosol] + CoA [cytosol] | several | - | ACSL6 | -
(reversible) (No8) | 0.00023148 prot_Q9ULC5 [extracellular] + pmet_HMR_0393_REV [cytosol] → 12,15,18,21-tetracosatetraenoic acid [cytosol] + ATP [cytosol] + CoA [cytosol] | several | - | ACSL5 | -
(reversible) (No9) | 0.00023148 prot_A0A087WXM9 [extracellular] + pmet_HMR_0393_REV [cytosol] → 12,15,18,21-tetracosatetraenoic acid [cytosol] + ATP [cytosol] + CoA [cytosol] | several | - | MEIKIN | -
(No2) | 0.0095785 prot_Q96GR2 [extracellular] + pmet_HMR_0393 [cytosol] → 12,15,18,21-tetracosatetraenoyl-CoA [cytosol] + AMP [cytosol] + PPi [cytosol] | several | - | ACSBG1 | -
(No3) | 0.0095785 prot_O95573 [extracellular] + pmet_HMR_0393 [cytosol] → 12,15,18,21-tetracosatetraenoyl-CoA [cytosol] + AMP [cytosol] + PPi [cytosol] | several | - | ACSL3 | -
(No4) | 0.0095785 prot_Q5FVE4 [extracellular] + pmet_HMR_0393 [cytosol] → 12,15,18,21-tetracosatetraenoyl-CoA [cytosol] + AMP [cytosol] + PPi [cytosol] | several | - | ACSBG2 | -
(No5) | 0.0095785 prot_O14975 [extracellular] + pmet_HMR_0393 [cytosol] → 12,15,18,21-tetracosatetraenoyl-CoA [cytosol] + AMP [cytosol] + PPi [cytosol] | several | - | SLC27A2 | -
(No6) | 0.0095785 prot_P33121 [extracellular] + pmet_HMR_0393 [cytosol] → 12,15,18,21-tetracosatetraenoyl-CoA [cytosol] + AMP [cytosol] + PPi [cytosol] | several | - | ACSL1 | -
(No7) | 0.0095785 prot_Q9UKU0 [extracellular] + pmet_HMR_0393 [cytosol] → 12,15,18,21-tetracosatetraenoyl-CoA [cytosol] + AMP [cytosol] + PPi [cytosol] | several | - | ACSL6 | -
(No8) | 0.0095785 prot_Q9ULC5 [extracellular] + pmet_HMR_0393 [cytosol] → 12,15,18,21-tetracosatetraenoyl-CoA [cytosol] + AMP [cytosol] + PPi [cytosol] | several | - | ACSL5 | -
(No9) | 0.0095785 prot_A0A087WXM9 [extracellular] + pmet_HMR_0393 [cytosol] → 12,15,18,21-tetracosatetraenoyl-CoA [cytosol] + AMP [cytosol] + PPi [cytosol] | several | - | MEIKIN | -
(arm) | AMP + linoleoyl-CoA + PPi → pmet_HMR_0397 | cytosol | - | ACSL4 or ACSBG1 or ACSL3 or ACSBG2 or SLC27A2 or ACSL1 or ACSL6 or ACSL5 or MEIKIN | -
(No1) | 0.00023148 prot_O60488 [extracellular] + pmet_HMR_0397 [cytosol] → ATP [cytosol] + CoA [cytosol] + linoleate [cytosol] | several | - | ACSL4 | -
(reversible) (arm) | ATP + CoA + linoleate → pmet_HMR_0397_REV | cytosol | - | ACSL4 or ACSBG1 or ACSL3 or ACSBG2 or SLC27A2 or ACSL1 or ACSL6 or ACSL5 or MEIKIN | -
(reversible) (No1) | 0.0095785 prot_O60488 [extracellular] + pmet_HMR_0397_REV [cytosol] → AMP [cytosol] + linoleoyl-CoA [cytosol] + PPi [cytosol] | several | - | ACSL4 | -
(reversible) (No2) | 0.0095785 prot_Q96GR2 [extracellular] + pmet_HMR_0397_REV [cytosol] → AMP [cytosol] + linoleoyl-CoA [cytosol] + PPi [cytosol] | several | - | ACSBG1 | -
(reversible) (No3) | 0.0095785 prot_O95573 [extracellular] + pmet_HMR_0397_REV [cytosol] → AMP [cytosol] + linoleoyl-CoA [cytosol] + PPi [cytosol] | several | - | ACSL3 | -
(reversible) (No4) | 0.0095785 prot_Q5FVE4 [extracellular] + pmet_HMR_0397_REV [cytosol] → AMP [cytosol] + linoleoyl-CoA [cytosol] + PPi [cytosol] | several | - | ACSBG2 | -
(reversible) (No5) | 0.0095785 prot_O14975 [extracellular] + pmet_HMR_0397_REV [cytosol] → AMP [cytosol] + linoleoyl-CoA [cytosol] + PPi [cytosol] | several | - | SLC27A2 | -
(reversible) (No6) | 0.0095785 prot_P33121 [extracellular] + pmet_HMR_0397_REV [cytosol] → AMP [cytosol] + linoleoyl-CoA [cytosol] + PPi [cytosol] | several | - | ACSL1 | -
(reversible) (No7) | 0.0095785 prot_Q9UKU0 [extracellular] + pmet_HMR_0397_REV [cytosol] → AMP [cytosol] + linoleoyl-CoA [cytosol] + PPi [cytosol] | several | - | ACSL6 | -
(reversible) (No8) | 0.0095785 prot_Q9ULC5 [extracellular] + pmet_HMR_0397_REV [cytosol] → AMP [cytosol] + linoleoyl-CoA [cytosol] + PPi [cytosol] | several | - | ACSL5 | -
(reversible) (No9) | 0.0095785 prot_A0A087WXM9 [extracellular] + pmet_HMR_0397_REV [cytosol] → AMP [cytosol] + linoleoyl-CoA [cytosol] + PPi [cytosol] | several | - | MEIKIN | -
(No2) | 0.00023148 prot_Q96GR2 [extracellular] + pmet_HMR_0397 [cytosol] → ATP [cytosol] + CoA [cytosol] + linoleate [cytosol] | several | - | ACSBG1 | -
(No3) | 0.00023148 prot_O95573 [extracellular] + pmet_HMR_0397 [cytosol] → ATP [cytosol] + CoA [cytosol] + linoleate [cytosol] | several | - | ACSL3 | -
(No4) | 0.00023148 prot_Q5FVE4 [extracellular] + pmet_HMR_0397 [cytosol] → ATP [cytosol] + CoA [cytosol] + linoleate [cytosol] | several | - | ACSBG2 | -

Subsystem: Fatty acid activation (cytosolic)